A KEGG organism pathway
Organism: Trueperella pyogenes TP8 (Prokaryotes > Bacteria > Actinomycetota > Trueperella)
Derived from the reference map by orthology, which does not show that the pathway is active here.

## Interactions and regulation (reference wiring, genes placed by orthology)
  Key: -> activation, -| inhibition, => induced expression, =| repressed expression, --- binding, -+- dissociation, ..> indirect effect, -/- lost interaction, ... state change.
  X956_09950 [moaD] --- X956_09945 [moeB]
  X956_09950 [moaD] -> X956_09905 [MOCS2B]

## Genes
  X956_09905: molybdenum cofactor biosynthesis protein MoaE [K03635; EC 2.8.1.12]
  X956_09910: molybdenum cofactor biosynthesis protein MoaA [K03639; EC 4.1.99.22]
  X956_09950: molybdenum cofactor biosynthesis protein MoaD [K03636]
  X956_09945: molybdopterin biosynthesis MoeZ [K21029; EC 2.7.7.80]
  X956_09900: molybdenum cofactor biosynthesis protein MoaC [K03637; EC 4.6.1.17]

The pathway described above: Sulfur relay system - Trueperella pyogenes TP8
KEGG pathway tpyo04122
Class: Genetic Information Processing > Folding, sorting and degradation
